iGEL601 (margu2/iGEL604-GEM): Galactose metabolism
Organism: an organism or community that the file does not name
19 reactions and 15 genes.
The model file names no subsystems; reactions are grouped by the subsystem or pathway that their identifiers have in BiGG, VMH, KEGG or MetaCyc, so a group may be only a fragment of its pathway.

- UDP-glucose <-> UDP-alpha-D-galactose. UDP-glucose 4-epimerase;, encoded by IB49_09080. KEGG R00291.
- UDP-glucose + alpha-D-Galactose 1-phosphate <-> UDP-alpha-D-galactose + D-Glucose 1-phosphate. UDPglucose:alpha-D-galactose-1-phosphate uridylyltransferase, encoded by IB49_02500. KEGG R00955.
- H2O + Sucrose -> D-Glucose + D-Fructose. sucrose glucohydrolase, encoded by IB49_13340 or IB49_09760. KEGG R00801.
- NAD+ + D-Galactose -> NADH + H+ + D-Galactono-1,4-lactone. D-galactose:NAD+ 1-oxidoreductase, encoded by IB49_15210. KEGG R01094.
- NADP+ + D-Galactose -> NADPH + H+ + D-Galactono-1,4-lactone. D-Galactose:NADP+ 1-oxidoreductase, encoded by IB49_15210. KEGG R01097.
- H2O + Raffinose -> D-Fructose + Melibiose. Raffinose fructohydrolase, encoded by IB49_09760. KEGG R02410.
- NAD+ + Galactitol <-> NADH + H+ + D-Tagatose. galactitol:NAD+ 2-oxidoreductase, encoded by IB49_16180. KEGG R02928.
- H2O + Lactose 6'-phosphate <-> beta-D-Glucose + D-Galactose 6-phosphate. Lactose 6-phosphate 6-phosphogalactohydrolase, encoded by IB49_08540. KEGG R03256.
- ATP + 2-Dehydro-3-deoxy-D-galactonate -> ADP + H+ + 2-Dehydro-3-deoxy-6-phospho-D-galactonate. ATP:2-dehydro-3-deoxy-D-galactonate 6-phosphotransferase, encoded by IB49_01640. KEGG R03387.
- H2O + Stachyose -> D-Fructose + D-Gal alpha 1->6D-Gal alpha 1->6D-Glucose. Stachyose fructohydrolase, encoded by IB49_09760. KEGG R03635.
- H2O + N-Acetyl-D-galactosamine 6-phosphate -> Acetate + H+ + D-Galactosamine 6-phosphate. N-acetyl-D-galactosamine 6-phosphate amidohydrolase, encoded by IB49_03170. KEGG R05168.
- H2O + D-Galactosamine 6-phosphate <-> Ammonia + D-Tagatose 6-phosphate. rxn11877, encoded by IB49_03165. KEGG R08365.
- ATP + D-Tagatose 6-phosphate -> ADP + H+ + D-Tagatose 1,6-bisphosphate. ATP:D-tagatose-6-phosphate 1-phosphotransferase, encoded by IB49_05585 or IB49_01215. KEGG R03236.
- D-Tagatose 1,6-bisphosphate <-> Glycerone phosphate + D-Glyceraldehyde 3-phosphate. D-tagatose 1,6-bisphosphate D-glyceraldehyde-3-phosphate-lyase (glycerone-phosphate-forming), encoded by IB49_09485. KEGG R01069.
- CTP + D-Tagatose 6-phosphate -> H+ + CDP + D-Tagatose 1,6-bisphosphate. CTP:D-tagatose 6-phosphate 1-phosphotransferase, encoded by IB49_05585 or IB49_01215. KEGG R03237.
- UTP + D-Tagatose 6-phosphate -> UDP + H+ + D-Tagatose 1,6-bisphosphate. UTP:D-tagatose 6-phosphate 1-phosphotransferase, encoded by IB49_05585 or IB49_01215. KEGG R03238.
- ITP + D-Tagatose 6-phosphate -> H+ + IDP + D-Tagatose 1,6-bisphosphate. ITP:D-tagatose 6-phosphate 1-phosphotransferase, encoded by IB49_05585 or IB49_01215. KEGG R03239.
- D-Galactose <-> alpha-D-Galactose. D-galactose 1-epimerase;, encoded by IB49_01380. KEGG R10619.
- ATP + alpha-D-Galactose -> ADP + H+ + alpha-D-Galactose 1-phosphate. ATP:alpha-D-galactose 1-phosphotransferase, encoded by IB49_02510. KEGG R01092.